Transport, periplasmatic in Escherichia coli MS 124 1 (part 6 of 6)
Subsystem of AGORA2 Escherichia coli MS 124 1, a genome-scale metabolic model of Escherichia coli MS 124 1, version 2.01. It holds 1169 reactions.

reaction | equation | compartment | EC | gene rule | PMID
SCH_488128tex: SCH 488128 diffusion extracellular to periplasm | SCH 488128 [extracellular space] ⇌ SCH 488128 [periplasm] | several | - | - | -
SCH_488128t2pp: Glucuronate transport in via proton symport SCH 488128, periplasmatic | H+ [periplasm] + SCH 488128 [periplasm] → H+ [cytosol] + SCH 488128 [cytosol] | several | - | - | -
SCH_57871_GLCtex: SCH 57871 Glucuronide diffusion extracellular to periplasm | SCH 57871 Glucuronide [extracellular space] ⇌ SCH 57871 Glucuronide [periplasm] | several | - | - | -
SCH_57871_GLCt2pp: Glucuronate transport in via proton symport SCH 57871 Glucuronide, periplasmatic | H+ [periplasm] + SCH 57871 Glucuronide [periplasm] → H+ [cytosol] + SCH 57871 Glucuronide [cytosol] | several | - | - | -
SCH_57871tepp: beta-glucuronidase reaction product export SCH 57871, periplasmatic | SCH 57871 [cytosol] → SCH 57871 [periplasm] | several | - | - | -
SCH_57871tex: SCH 57871 diffusion extracellular to periplasm | SCH 57871 [extracellular space] ⇌ SCH 57871 [periplasm] | several | - | - | -
SELNItex: selenite diffusion extracellular to periplasm | selenite [extracellular space] ⇌ selenite [periplasm] | several | - | - | -
SELtex: selenate diffusion extracellular to periplasm | selenate [extracellular space] ⇌ selenate [periplasm] | several | - | - | -
SER_Dtex: D-serine diffusion extracellular to periplasm | D-serine [extracellular space] ⇌ D-serine [periplasm] | several | - | - | -
DSERt2rpp: d_Serine transport via proton symport, periplasmatic | H+ [periplasm] + D-serine [periplasm] ⇌ H+ [cytosol] + D-serine [cytosol] | several | - | - | -
SER_Ltex: L-serine diffusion extracellular to periplasm | L-serine [extracellular space] ⇌ L-serine [periplasm] | several | - | - | -
r2471pp: Major Facilitator (Mfs) Tcdb:2.A.18.8.1, periplasmatic | H+ [periplasm] + L-serine [periplasm] → H+ [cytosol] + L-serine [cytosol] | several | - | - | -
r2526pp: Major Facilitator (Mfs) Tcdb:2.A.1.44.1, periplasmatic | L-serine [periplasm] ⇌ L-serine [cytosol] | several | - | - | -
SFND_1689_GLCtex: Nw 1689 Acyl Glucuronide diffusion extracellular to periplasm | Nw 1689 Acyl Glucuronide [extracellular space] ⇌ Nw 1689 Acyl Glucuronide [periplasm] | several | - | - | -
SFND_1689_GLCt2pp: Glucuronate transport in via proton symport Nw 1689 Acyl Glucuronide, periplasmatic | H+ [periplasm] + Nw 1689 Acyl Glucuronide [periplasm] → H+ [cytosol] + Nw 1689 Acyl Glucuronide [cytosol] | several | - | - | -
SFND_1689tepp: beta-glucuronidase reaction product export Nw 1689 (N-Dealkylated Safinamide), periplasmatic | Nw 1689 (N-Dealkylated Safinamide) [cytosol] → Nw 1689 (N-Dealkylated Safinamide) [periplasm] | several | - | - | -
SFND_1689tex: Nw 1689 (N-Dealkylated Safinamide) diffusion extracellular to periplasm | Nw 1689 (N-Dealkylated Safinamide) [extracellular space] ⇌ Nw 1689 (N-Dealkylated Safinamide) [periplasm] | several | - | - | -
SFTZ_GLCtex: Sulfathiazole Glucuronide diffusion extracellular to periplasm | Sulfathiazole Glucuronide [extracellular space] ⇌ Sulfathiazole Glucuronide [periplasm] | several | - | - | -
SFTZ_GLCt2pp: Glucuronate transport in via proton symport Sulfathiazole Glucuronide, periplasmatic | H+ [periplasm] + Sulfathiazole Glucuronide [periplasm] → H+ [cytosol] + Sulfathiazole Glucuronide [cytosol] | several | - | - | -
SFTZtepp: beta-glucuronidase reaction product export Sulfathiazole, periplasmatic | Sulfathiazole [cytosol] → Sulfathiazole [periplasm] | several | - | - | -
SFTZtex: Sulfathiazole diffusion extracellular to periplasm | Sulfathiazole [extracellular space] ⇌ Sulfathiazole [periplasm] | several | - | - | -
SHEMEtex: Siroheme diffusion extracellular to periplasm | Siroheme [extracellular space] ⇌ Siroheme [periplasm] | several | - | - | -
SHEMEabcpp: Siroheme transport via ABC system, periplasmatic | ATP [cytosol] + H2O [cytosol] + Siroheme [periplasm] → ADP [cytosol] + H+ [cytosol] + phosphate [cytosol] + Siroheme [cytosol] | several | - | - | -
SIMVGLUCtex: simvastatin-acyl-glucuronide diffusion extracellular to periplasm | simvastatin-acyl-glucuronide [extracellular space] ⇌ simvastatin-acyl-glucuronide [periplasm] | several | - | - | -
SIMVGLUCt2pp: Glucuronate transport in via proton symport simvastatin-acyl-glucuronide, periplasmatic | H+ [periplasm] + simvastatin-acyl-glucuronide [periplasm] → H+ [cytosol] + simvastatin-acyl-glucuronide [cytosol] | several | - | - | -
SMAP_GLCtex: 2-Sulfamoylacetylphenol Glucuronide diffusion extracellular to periplasm | 2-Sulfamoylacetylphenol Glucuronide [extracellular space] ⇌ 2-Sulfamoylacetylphenol Glucuronide [periplasm] | several | - | - | -
SMAP_GLCt2pp: Glucuronate transport in via proton symport 2-Sulfamoylacetylphenol Glucuronide, periplasmatic | H+ [periplasm] + 2-Sulfamoylacetylphenol Glucuronide [periplasm] → H+ [cytosol] + 2-Sulfamoylacetylphenol Glucuronide [cytosol] | several | - | - | -
SMAPtepp: beta-glucuronidase reaction product export 2-Sulfamoylacetylphenol, periplasmatic | 2-Sulfamoylacetylphenol [cytosol] → 2-Sulfamoylacetylphenol [periplasm] | several | - | - | -
SMAPtex: 2-Sulfamoylacetylphenol diffusion extracellular to periplasm | 2-Sulfamoylacetylphenol [extracellular space] ⇌ 2-Sulfamoylacetylphenol [periplasm] | several | - | - | -
SMVACIDtepp: beta-glucuronidase reaction product export simvastatin dihydroxy acid form, periplasmatic | simvastatin dihydroxy acid form [cytosol] → simvastatin dihydroxy acid form [periplasm] | several | - | - | -
SMVACIDtex: simvastatin dihydroxy acid form diffusion extracellular to periplasm | simvastatin dihydroxy acid form [extracellular space] ⇌ simvastatin dihydroxy acid form [periplasm] | several | - | - | -
SN38Gtex: SN38 glucuronide diffusion extracellular to periplasm | SN38 glucuronide [extracellular space] ⇌ SN38 glucuronide [periplasm] | several | - | - | -
SN38Gt2pp: Glucuronate transport in via proton symport SN38 glucuronide, periplasmatic | H+ [periplasm] + SN38 glucuronide [periplasm] → H+ [cytosol] + SN38 glucuronide [cytosol] | several | - | - | -
SN38tepp: beta-glucuronidase reaction product export SN-38 (active metabolite of irinotecan), periplasmatic | SN-38 [cytosol] → SN-38 [periplasm] | several | - | - | -
SN38tex: SN-38 diffusion extracellular to periplasm | SN-38 [extracellular space] ⇌ SN-38 [periplasm] | several | - | - | -
SO4tex: sulfate diffusion extracellular to periplasm | sulfate [extracellular space] ⇌ sulfate [periplasm] | several | - | - | -
SO4t2pp: sulfate transport in via proton symport, periplasmatic | H+ [periplasm] + sulfate [periplasm] ⇌ H+ [cytosol] + sulfate [cytosol] | several | - | - | -
SULabcpp: sulfate transport via ABC system, periplasmatic | ATP [cytosol] + H2O [cytosol] + sulfate [periplasm] → ADP [cytosol] + H+ [cytosol] + phosphate [cytosol] + sulfate [cytosol] | several | 3.6.3.25 | - | -
SPMDtex: Spermidine diffusion extracellular to periplasm | Spermidine [extracellular space] ⇌ Spermidine [periplasm] | several | - | - | -
SPMDabcpp: spermidine transport via ABC system, periplasmatic | ATP [cytosol] + H2O [cytosol] + Spermidine [periplasm] → ADP [cytosol] + H+ [cytosol] + phosphate [cytosol] + Spermidine [cytosol] | several | 3.6.3.31 | - | -
SPZ_GLCtex: Sulfinpyrazone Glucuronide diffusion extracellular to periplasm | Sulfinpyrazone Glucuronide [extracellular space] ⇌ Sulfinpyrazone Glucuronide [periplasm] | several | - | - | -
SPZ_GLCt2pp: Glucuronate transport in via proton symport Sulfinpyrazone Glucuronide, periplasmatic | H+ [periplasm] + Sulfinpyrazone Glucuronide [periplasm] → H+ [cytosol] + Sulfinpyrazone Glucuronide [cytosol] | several | - | - | -
SPZ_SFN_GLCtex: Sulfinpyrazone Sulfone Glucuronide diffusion extracellular to periplasm | Sulfinpyrazone Sulfone Glucuronide [extracellular space] ⇌ Sulfinpyrazone Sulfone Glucuronide [periplasm] | several | - | - | -
SPZ_SFN_GLCt2pp: Glucuronate transport in via proton symport Sulfinpyrazone Sulfone Glucuronide, periplasmatic | H+ [periplasm] + Sulfinpyrazone Sulfone Glucuronide [periplasm] → H+ [cytosol] + Sulfinpyrazone Sulfone Glucuronide [cytosol] | several | - | - | -
SPZ_SFNtepp: beta-glucuronidase reaction product export Sulfinpyrazone Sulfone, periplasmatic | Sulfinpyrazone Sulfone [cytosol] → Sulfinpyrazone Sulfone [periplasm] | several | - | - | -
SPZ_SFNtex: Sulfinpyrazone Sulfone diffusion extracellular to periplasm | Sulfinpyrazone Sulfone [extracellular space] ⇌ Sulfinpyrazone Sulfone [periplasm] | several | - | - | -
SPZtepp: beta-glucuronidase reaction product export Sulfinpyrazone, periplasmatic | Sulfinpyrazone [cytosol] → Sulfinpyrazone [periplasm] | several | - | - | -
SPZtex: Sulfinpyrazone diffusion extracellular to periplasm | Sulfinpyrazone [extracellular space] ⇌ Sulfinpyrazone [periplasm] | several | - | - | -
STG_M3tex: Sitagliptin M3 (Ether Glucuronide Conjugate Of A Hydroxylated Derivative) diffusion extracellular to periplasm | Sitagliptin M3 (Ether Glucuronide Conjugate Of A Hydroxylated Derivative) [extracellular space] ⇌ Sitagliptin M3 (Ether Glucuronide Conjugate Of A Hydroxylated Derivative) [periplasm] | several | - | - | -
STG_M3t2pp: Glucuronate transport in via proton symport Sitagliptin M3 (Ether Glucuronide Conjugate Of A Hydroxylated Derivative), periplasm... <Preview truncated at 128 characters> | H+ [periplasm] + Sitagliptin M3 (Ether Glucuronide Conjugate Of A Hydroxylated Derivative) [periplasm] → H+ [cytosol] + Sitagliptin M3 (Ether Glucuronide Conjugate Of A Hydroxylated Derivative) [cytosol] | several | - | - | -
STG_M4tex: Sitagliptin M4 (N-Carbomyl Glucuronide Conjugate) diffusion extracellular to periplasm | Sitagliptin M4 (N-Carbomyl Glucuronide Conjugate) [extracellular space] ⇌ Sitagliptin M4 (N-Carbomyl Glucuronide Conjugate) [periplasm] | several | - | - | -
STG_M4t2pp: Glucuronate transport in via proton symport Sitagliptin M4 (N-Carbomyl Glucuronide Conjugate), periplasmatic | H+ [periplasm] + Sitagliptin M4 (N-Carbomyl Glucuronide Conjugate) [periplasm] → H+ [cytosol] + Sitagliptin M4 (N-Carbomyl Glucuronide Conjugate) [cytosol] | several | - | - | -
STGtepp: beta-glucuronidase reaction product export Sitagliptin, periplasmatic | Sitagliptin [cytosol] → Sitagliptin [periplasm] | several | - | - | -
STGtex: Sitagliptin diffusion extracellular to periplasm | Sitagliptin [extracellular space] ⇌ Sitagliptin [periplasm] | several | - | - | -
STYStex: Stachyose diffusion extracellular to periplasm | Stachyose [extracellular space] ⇌ Stachyose [periplasm] | several | - | - | -
STYSabcpp: stachyose transport via ABC system (import), periplasmatic | ATP [cytosol] + H2O [cytosol] + Stachyose [periplasm] → ADP [cytosol] + H+ [cytosol] + phosphate [cytosol] + Stachyose [cytosol] | several | - | - | -
SUCRtex: Sucrose diffusion extracellular to periplasm | Sucrose [extracellular space] ⇌ Sucrose [periplasm] | several | - | - | -
SUCptspp: sucrose transport via PEP:Pyr PTS, periplasmatic | Phosphoenolpyruvate [cytosol] + Sucrose [periplasm] → Pyruvate [cytosol] + Sucrose 6-phosphate [cytosol] | several | - | - | -
SULFACtex: sulfoacetate diffusion extracellular to periplasm | sulfoacetate [extracellular space] ⇌ sulfoacetate [periplasm] | several | - | - | -
SULFACabcpp: sulfoacetate transport via ABC system, periplasmatic | ATP [cytosol] + H2O [cytosol] + sulfoacetate [periplasm] → ADP [cytosol] + H+ [cytosol] + phosphate [cytosol] + sulfoacetate [cytosol] | several | - | - | -
S_4OH_WARF_GLCtex: S-4-Hydroxywarfarin Glucuronate diffusion extracellular to periplasm | S-4-Hydroxywarfarin Glucuronate [extracellular space] ⇌ S-4-Hydroxywarfarin Glucuronate [periplasm] | several | - | - | -
S_4OH_WARF_GLCt2pp: Glucuronate transport in via proton symport S-4-Hydroxywarfarin Glucuronate, periplasmatic | S-4-Hydroxywarfarin Glucuronate [periplasm] + H+ [periplasm] → S-4-Hydroxywarfarin Glucuronate [cytosol] + H+ [cytosol] | several | - | - | -
S_4OH_WARFtepp: beta-glucuronidase reaction product export S-4-Hydroxywarfarin, periplasmatic | S-4-Hydroxywarfarin [cytosol] → S-4-Hydroxywarfarin [periplasm] | several | - | - | -
S_4OH_WARFtex: S-4-Hydroxywarfarin diffusion extracellular to periplasm | S-4-Hydroxywarfarin [extracellular space] ⇌ S-4-Hydroxywarfarin [periplasm] | several | - | - | -
S_6OH_WARF_GLCtex: S-6-Hydroxywarfarin Glucuronate diffusion extracellular to periplasm | S-6-Hydroxywarfarin Glucuronate [extracellular space] ⇌ S-6-Hydroxywarfarin Glucuronate [periplasm] | several | - | - | -
S_6OH_WARF_GLCt2pp: Glucuronate transport in via proton symport S-6-Hydroxywarfarin Glucuronate, periplasmatic | S-6-Hydroxywarfarin Glucuronate [periplasm] + H+ [periplasm] → S-6-Hydroxywarfarin Glucuronate [cytosol] + H+ [cytosol] | several | - | - | -
S_6OH_WARFtepp: beta-glucuronidase reaction product export S-6-Hydroxywarfarin, periplasmatic | S-6-Hydroxywarfarin [cytosol] → S-6-Hydroxywarfarin [periplasm] | several | - | - | -
S_6OH_WARFtex: S-6-Hydroxywarfarin diffusion extracellular to periplasm | S-6-Hydroxywarfarin [extracellular space] ⇌ S-6-Hydroxywarfarin [periplasm] | several | - | - | -
TAGURtex: D-Tagaturonate diffusion extracellular to periplasm | D-Tagaturonate [extracellular space] ⇌ D-Tagaturonate [periplasm] | several | - | - | -
TAGURabcpp: D-Tagaturonate transport via ABC system, periplasmatic | ATP [cytosol] + H2O [cytosol] + D-Tagaturonate [periplasm] → ADP [cytosol] + H+ [cytosol] + phosphate [cytosol] + D-Tagaturonate [cytosol] | several | - | - | -
TATtex: N-(2-Methyl-3-Chlorophenyl)-Anthranilic Acid diffusion extracellular to periplasm | N-(2-Methyl-3-Chlorophenyl)-Anthranilic Acid [extracellular space] ⇌ N-(2-Methyl-3-Chlorophenyl)-Anthranilic Acid [periplasm] | several | - | - | -
TATt2pp: Glucuronate transport in via proton symport N-(2-Methyl-3-Chlorophenyl)-Anthranilic Acid, periplasmatic | H+ [periplasm] + N-(2-Methyl-3-Chlorophenyl)-Anthranilic Acid [periplasm] → H+ [cytosol] + N-(2-Methyl-3-Chlorophenyl)-Anthranilic Acid [cytosol] | several | - | - | -
TAURtex: Taurine diffusion extracellular to periplasm | Taurine [extracellular space] ⇌ Taurine [periplasm] | several | - | - | -
TAURabcpp: taurine transport via ABC system, periplasmatic | ATP [cytosol] + H2O [cytosol] + Taurine [periplasm] → ADP [cytosol] + H+ [cytosol] + phosphate [cytosol] + Taurine [cytosol] | several | 3.6.3.36 | - | -
TCHOLAtex: Taurocholate diffusion extracellular to periplasm | taurocholate [extracellular space] ⇌ taurocholate [periplasm] | several | - | - | -
TDCHOLAtex: taurochenodeoxycholate diffusion extracellular to periplasm | taurochenodeoxycholate [extracellular space] ⇌ taurochenodeoxycholate [periplasm] | several | - | - | -
TDECHOLAtex: Taurodeoxycholic acid diffusion extracellular to periplasm | Taurodeoxycholic acid [extracellular space] ⇌ Taurodeoxycholic acid [periplasm] | several | - | - | -
TGZ_GLCtex: Troglitazone Glucuronide diffusion extracellular to periplasm | Troglitazone Glucuronide [extracellular space] ⇌ Troglitazone Glucuronide [periplasm] | several | - | - | -
TGZ_GLCt2pp: Glucuronate transport in via proton symport Troglitazone Glucuronide, periplasmatic | H+ [periplasm] + Troglitazone Glucuronide [periplasm] → H+ [cytosol] + Troglitazone Glucuronide [cytosol] | several | - | - | -
TGZtepp: beta-glucuronidase reaction product export Troglitazone, periplasmatic | Troglitazone [cytosol] → Troglitazone [periplasm] | several | - | - | -
TGZtex: Troglitazone diffusion extracellular to periplasm | Troglitazone [extracellular space] ⇌ Troglitazone [periplasm] | several | - | - | -
THFtepp: Tetrahydrofolate secretion, periplasmatic | 5,6,7,8-Tetrahydrofolate [cytosol] → 5,6,7,8-Tetrahydrofolate [periplasm] | several | - | - | -
THFtex: 5,6,7,8-Tetrahydrofolate diffusion extracellular to periplasm | 5,6,7,8-Tetrahydrofolate [extracellular space] ⇌ 5,6,7,8-Tetrahydrofolate [periplasm] | several | - | - | -
THMtex: Thiamin diffusion extracellular to periplasm | Thiamin [extracellular space] ⇌ Thiamin [periplasm] | several | - | - | -
THMabcpp: thiamine transport via ABC system, periplasmatic | ATP [cytosol] + H2O [cytosol] + Thiamin [periplasm] → ADP [cytosol] + H+ [cytosol] + phosphate [cytosol] + Thiamin [cytosol] | several | - | - | -
THMtepp: Thiamine export via diffusion, periplasmatic | Thiamin [cytosol] → Thiamin [periplasm] | several | - | - | -
THR_Ltex: L-threonine diffusion extracellular to periplasm | L-threonine [extracellular space] ⇌ L-threonine [periplasm] | several | - | - | -
THRt2rpp: L-threonine reversible transport via proton symport, periplasmatic | H+ [periplasm] + L-threonine [periplasm] ⇌ H+ [cytosol] + L-threonine [cytosol] | several | - | - | -
THSACMPtepp: beta-glucuronidase reaction product export thiomethyl-sulphoxide-conjugate-acetaminophen, periplasmatic | thiomethyl-sulphoxide-conjugate-acetaminophen [cytosol] → thiomethyl-sulphoxide-conjugate-acetaminophen [periplasm] | several | - | - | -
THSACMPtex: thiomethyl-sulphoxide-conjugate-acetaminophen diffusion extracellular to periplasm | thiomethyl-sulphoxide-conjugate-acetaminophen [extracellular space] ⇌ thiomethyl-sulphoxide-conjugate-acetaminophen [periplasm] | several | - | - | -
THYMDtex: Thymidine diffusion extracellular to periplasm | Thymidine [extracellular space] ⇌ Thymidine [periplasm] | several | - | - | -
THMDt2rpp: Thymidine Transport in via Proton Symport Reversible, periplasmatic | H+ [periplasm] + Thymidine [periplasm] ⇌ H+ [cytosol] + Thymidine [cytosol] | several | - | - | -
THMDt4pp: Thymidine Transport in via Sodium Symport, periplasmatic | Sodium [periplasm] + Thymidine [periplasm] → Sodium [cytosol] + Thymidine [cytosol] | several | - | - | -
TLF_A_1Atepp: beta-glucuronidase reaction product export Tolfenamic Acid 1A, periplasmatic | Tolfenamic Acid 1A [cytosol] → Tolfenamic Acid 1A [periplasm] | several | - | - | -
TLF_A_1Atex: Tolfenamic Acid 1A diffusion extracellular to periplasm | Tolfenamic Acid 1A [extracellular space] ⇌ Tolfenamic Acid 1A [periplasm] | several | - | - | -
TLF_A_1Btepp: beta-glucuronidase reaction product export Tolfenamic Acid 1B, periplasmatic | Tolfenamic Acid 1B [cytosol] → Tolfenamic Acid 1B [periplasm] | several | - | - | -
TLF_A_1Btex: Tolfenamic Acid 1B diffusion extracellular to periplasm | Tolfenamic Acid 1B [extracellular space] ⇌ Tolfenamic Acid 1B [periplasm] | several | - | - | -
TLF_A_1Xtepp: beta-glucuronidase reaction product export Tolfenamic Acid 1X, periplasmatic | Tolfenamic Acid 1X [cytosol] → Tolfenamic Acid 1X [periplasm] | several | - | - | -
TLF_A_1Xtex: Tolfenamic Acid 1X diffusion extracellular to periplasm | Tolfenamic Acid 1X [extracellular space] ⇌ Tolfenamic Acid 1X [periplasm] | several | - | - | -
TLF_A_2Atepp: beta-glucuronidase reaction product export Tolfenamic Acid 2A, periplasmatic | Tolfenamic Acid 2A [cytosol] → Tolfenamic Acid 2A [periplasm] | several | - | - | -
TLF_A_2Atex: Tolfenamic Acid 2A diffusion extracellular to periplasm | Tolfenamic Acid 2A [extracellular space] ⇌ Tolfenamic Acid 2A [periplasm] | several | - | - | -
TLF_A_2tepp: beta-glucuronidase reaction product export Tolfenamic Acid 2, periplasmatic | Tolfenamic Acid 2 [cytosol] → Tolfenamic Acid 2 [periplasm] | several | - | - | -
TLF_A_2tex: Tolfenamic Acid 2 diffusion extracellular to periplasm | Tolfenamic Acid 2 [extracellular space] ⇌ Tolfenamic Acid 2 [periplasm] | several | - | - | -
TLF_A_3tepp: beta-glucuronidase reaction product export Tolfenamic Acid 3, periplasmatic | Tolfenamic Acid 3 [cytosol] → Tolfenamic Acid 3 [periplasm] | several | - | - | -
TLF_A_3tex: Tolfenamic Acid 3 diffusion extracellular to periplasm | Tolfenamic Acid 3 [extracellular space] ⇌ Tolfenamic Acid 3 [periplasm] | several | - | - | -
TLF_A_4tepp: beta-glucuronidase reaction product export Tolfenamic Acid 4, periplasmatic | Tolfenamic Acid 4 [cytosol] → Tolfenamic Acid 4 [periplasm] | several | - | - | -
TLF_A_4tex: Tolfenamic Acid 4 diffusion extracellular to periplasm | Tolfenamic Acid 4 [extracellular space] ⇌ Tolfenamic Acid 4 [periplasm] | several | - | - | -
TLF_A_M1tex: N-(2-Hydroxymethyl-3-Chlorophenyl)-Anthranilic Acid  diffusion extracellular to periplasm | N-(2-Hydroxymethyl-3-Chlorophenyl)-Anthranilic Acid [extracellular space] ⇌ N-(2-Hydroxymethyl-3-Chlorophenyl)-Anthranilic Acid [periplasm] | several | - | - | -
TLF_A_M1t2pp: Glucuronate transport in via proton symport N-(2-Hydroxymethyl-3-Chlorophenyl)-Anthranilic Acid, periplasmatic | H+ [periplasm] + N-(2-Hydroxymethyl-3-Chlorophenyl)-Anthranilic Acid [periplasm] → H+ [cytosol] + N-(2-Hydroxymethyl-3-Chlorophenyl)-Anthranilic Acid [cytosol] | several | - | - | -
TLF_A_M2tex: N-(2-Hydroxymethyl-3-Chloro-4-Hydroxyphenyl)-Anthranilic Acid  diffusion extracellular to periplasm | N-(2-Hydroxymethyl-3-Chloro-4-Hydroxyphenyl)-Anthranilic Acid [extracellular space] ⇌ N-(2-Hydroxymethyl-3-Chloro-4-Hydroxyphenyl)-Anthranilic Acid [periplasm] | several | - | - | -
TLF_A_M2t2pp: Glucuronate transport in via proton symport N-(2-Hydroxymethyl-3-Chloro-4-Hydroxyphenyl)-Anthranilic Acid, periplasmatic | H+ [periplasm] + N-(2-Hydroxymethyl-3-Chloro-4-Hydroxyphenyl)-Anthranilic Acid [periplasm] → H+ [cytosol] + N-(2-Hydroxymethyl-3-Chloro-4-Hydroxyphenyl)-Anthranilic Acid [cytosol] | several | - | - | -
TLF_A_M3tex: N-(2-Formyl-3-Chlorophenyl) Anthranilic Acid  diffusion extracellular to periplasm | N-(2-Formyl-3-Chlorophenyl) Anthranilic Acid [extracellular space] ⇌ N-(2-Formyl-3-Chlorophenyl) Anthranilic Acid [periplasm] | several | - | - | -
TLF_A_M3t2pp: Glucuronate transport in via proton symport N-(2-Formyl-3-Chlorophenyl) Anthranilic Acid, periplasmatic | H+ [periplasm] + N-(2-Formyl-3-Chlorophenyl) Anthranilic Acid [periplasm] → H+ [cytosol] + N-(2-Formyl-3-Chlorophenyl) Anthranilic Acid [cytosol] | several | - | - | -
TLF_A_M4Atex: Tolfenamic Acid M4A diffusion extracellular to periplasm | Tolfenamic Acid M4A [extracellular space] ⇌ Tolfenamic Acid M4A [periplasm] | several | - | - | -
TLF_A_M4At2pp: Glucuronate transport in via proton symport Tolfenamic Acid M4A, periplasmatic | H+ [periplasm] + Tolfenamic Acid M4A [periplasm] → H+ [cytosol] + Tolfenamic Acid M4A [cytosol] | several | - | - | -
TLF_A_M4tex: N-(2-Methyl-3- Chloro-4-Hydroxyphenyl)-Anthranilic Acid  diffusion extracellular to periplasm | N-(2-Methyl-3- Chloro-4-Hydroxyphenyl)-Anthranilic Acid [extracellular space] ⇌ N-(2-Methyl-3- Chloro-4-Hydroxyphenyl)-Anthranilic Acid [periplasm] | several | - | - | -
TLF_A_M4t2pp: Glucuronate transport in via proton symport N-(2-Methyl-3- Chloro-4-Hydroxyphenyl)-Anthranilic Acid, periplasmatic | H+ [periplasm] + N-(2-Methyl-3- Chloro-4-Hydroxyphenyl)-Anthranilic Acid [periplasm] → H+ [cytosol] + N-(2-Methyl-3- Chloro-4-Hydroxyphenyl)-Anthranilic Acid [cytosol] | several | - | - | -
TLF_A_M5Atex: Tolfenamic Acid M5A diffusion extracellular to periplasm | Tolfenamic Acid M5A [extracellular space] ⇌ Tolfenamic Acid M5A [periplasm] | several | - | - | -
TLF_A_M5At2pp: Glucuronate transport in via proton symport Tolfenamic Acid M5A, periplasmatic | H+ [periplasm] + Tolfenamic Acid M5A [periplasm] → H+ [cytosol] + Tolfenamic Acid M5A [cytosol] | several | - | - | -
TLF_A_M5Btex: Tolfenamic Acid M5B diffusion extracellular to periplasm | Tolfenamic Acid M5B [extracellular space] ⇌ Tolfenamic Acid M5B [periplasm] | several | - | - | -
TLF_A_M5Bt2pp: Glucuronate transport in via proton symport Tolfenamic Acid M5B, periplasmatic | H+ [periplasm] + Tolfenamic Acid M5B [periplasm] → H+ [cytosol] + Tolfenamic Acid M5B [cytosol] | several | - | - | -
TLF_A_M5tex: N-(2-Methyl-3-Chloro-5-Hydroxyphenyl)-Anthranilic Acid  diffusion extracellular to periplasm | N-(2-Methyl-3-Chloro-5-Hydroxyphenyl)-Anthranilic Acid [extracellular space] ⇌ N-(2-Methyl-3-Chloro-5-Hydroxyphenyl)-Anthranilic Acid [periplasm] | several | - | - | -
TLF_A_M5t2pp: Glucuronate transport in via proton symport N-(2-Methyl-3-Chloro-5-Hydroxyphenyl)-Anthranilic Acid, periplasmatic | H+ [periplasm] + N-(2-Methyl-3-Chloro-5-Hydroxyphenyl)-Anthranilic Acid [periplasm] → H+ [cytosol] + N-(2-Methyl-3-Chloro-5-Hydroxyphenyl)-Anthranilic Acid [cytosol] | several | - | - | -
TLF_A_M5tepp: beta-glucuronidase reaction product export N-(2-Methyl-3-Chloro-5-Hydroxyphenyl)-Anthranilic Acid, periplasmatic | N-(2-Methyl-3-Chloro-5-Hydroxyphenyl)-Anthranilic Acid [cytosol] → N-(2-Methyl-3-Chloro-5-Hydroxyphenyl)-Anthranilic Acid [periplasm] | several | - | - | -
TLF_A_M6tex: N-(2-Carboxy-3-Chlorophenyl)-Anthranilic Acid  diffusion extracellular to periplasm | N-(2-Carboxy-3-Chlorophenyl)-Anthranilic Acid [extracellular space] ⇌ N-(2-Carboxy-3-Chlorophenyl)-Anthranilic Acid [periplasm] | several | - | - | -
TLF_A_M6t2pp: Glucuronate transport in via proton symport N-(2-Carboxy-3-Chlorophenyl)-Anthranilic Acid, periplasmatic | H+ [periplasm] + N-(2-Carboxy-3-Chlorophenyl)-Anthranilic Acid [periplasm] → H+ [cytosol] + N-(2-Carboxy-3-Chlorophenyl)-Anthranilic Acid [cytosol] | several | - | - | -
TLF_A_M9tex: N-(2-Methyl-3-Chloro-4-Metoxyphenyl)-Anthranilic Acid  diffusion extracellular to periplasm | N-(2-Methyl-3-Chloro-4-Metoxyphenyl)-Anthranilic Acid [extracellular space] ⇌ N-(2-Methyl-3-Chloro-4-Metoxyphenyl)-Anthranilic Acid [periplasm] | several | - | - | -
TLF_A_M9t2pp: Glucuronate transport in via proton symport N-(2-Methyl-3-Chloro-4-Metoxyphenyl)-Anthranilic Acid, periplasmatic | H+ [periplasm] + N-(2-Methyl-3-Chloro-4-Metoxyphenyl)-Anthranilic Acid [periplasm] → H+ [cytosol] + N-(2-Methyl-3-Chloro-4-Metoxyphenyl)-Anthranilic Acid [cytosol] | several | - | - | -
TLF_Atepp: beta-glucuronidase reaction product export Tolfenamic Acid, periplasmatic | Tolfenamic Acid [cytosol] → Tolfenamic Acid [periplasm] | several | - | - | -
TLF_Atex: Tolfenamic Acid diffusion extracellular to periplasm | Tolfenamic Acid [extracellular space] ⇌ Tolfenamic Acid [periplasm] | several | - | - | -
TLMS_GLCtex: Telmisartan Glucuronide diffusion extracellular to periplasm | Telmisartan Glucuronide [extracellular space] ⇌ Telmisartan Glucuronide [periplasm] | several | - | - | -
TLMS_GLCt2pp: Glucuronate transport in via proton symport Telmisartan Glucuronide, periplasmatic | H+ [periplasm] + Telmisartan Glucuronide [periplasm] → H+ [cytosol] + Telmisartan Glucuronide [cytosol] | several | - | - | -
TLMStepp: beta-glucuronidase reaction product export Telmisartan, periplasmatic | Telmisartan [cytosol] → Telmisartan [periplasm] | several | - | - | -
TLMStex: Telmisartan diffusion extracellular to periplasm | Telmisartan [extracellular space] ⇌ Telmisartan [periplasm] | several | - | - | -
TMACMPtepp: beta-glucuronidase reaction product export thiomethyl-conjugate-acetaminophen, periplasmatic | thiomethyl-conjugate-acetaminophen [cytosol] → thiomethyl-conjugate-acetaminophen [periplasm] | several | - | - | -
TMACMPtex: thiomethyl-conjugate-acetaminophen diffusion extracellular to periplasm | thiomethyl-conjugate-acetaminophen [extracellular space] ⇌ thiomethyl-conjugate-acetaminophen [periplasm] | several | - | - | -
TMAOtex: Trimethylamine N-oxide diffusion extracellular to periplasm | Trimethylamine N-oxide [extracellular space] ⇌ Trimethylamine N-oxide [periplasm] | several | - | - | -
TMAtex: trimethylamine diffusion extracellular to periplasm | trimethylamine [extracellular space] ⇌ trimethylamine [periplasm] | several | - | - | -
TOLCP_AC_GLCtex: Tolcapone N-Acetyl Amino Glucuronide diffusion extracellular to periplasm | Tolcapone N-Acetyl Amino Glucuronide [extracellular space] ⇌ Tolcapone N-Acetyl Amino Glucuronide [periplasm] | several | - | - | -
TOLCP_AC_GLCt2pp: Glucuronate transport in via proton symport Tolcapone N-Acetyl Amino Glucuronide, periplasmatic | H+ [periplasm] + Tolcapone N-Acetyl Amino Glucuronide [periplasm] → H+ [cytosol] + Tolcapone N-Acetyl Amino Glucuronide [cytosol] | several | - | - | -
TOLCP_ACtepp: beta-glucuronidase reaction product export Tolcapone N-Acetyl Amino Metabolite, periplasmatic | Tolcapone N-Acetyl Amino Metabolite [cytosol] → Tolcapone N-Acetyl Amino Metabolite [periplasm] | several | - | - | -
TOLCP_ACtex: Tolcapone N-Acetyl Amino Metabolite diffusion extracellular to periplasm | Tolcapone N-Acetyl Amino Metabolite [extracellular space] ⇌ Tolcapone N-Acetyl Amino Metabolite [periplasm] | several | - | - | -
TOLCP_AM_GLCtex: Tolcapone Amine Glucuronide diffusion extracellular to periplasm | Tolcapone Amine Glucuronide [extracellular space] ⇌ Tolcapone Amine Glucuronide [periplasm] | several | - | - | -
TOLCP_AM_GLCt2pp: Glucuronate transport in via proton symport Tolcapone Amine Glucuronide, periplasmatic | H+ [periplasm] + Tolcapone Amine Glucuronide [periplasm] → H+ [cytosol] + Tolcapone Amine Glucuronide [cytosol] | several | - | - | -
TOLCP_AMtepp: beta-glucuronidase reaction product export Tolcapone Amine Derivative, periplasmatic | Tolcapone Amine Derivative [cytosol] → Tolcapone Amine Derivative [periplasm] | several | - | - | -
TOLCP_AMtex: Tolcapone Amine Derivative diffusion extracellular to periplasm | Tolcapone Amine Derivative [extracellular space] ⇌ Tolcapone Amine Derivative [periplasm] | several | - | - | -
TOLCP_GLCtex: Tolcapone 3-Beta-D-Glucuronide diffusion extracellular to periplasm | Tolcapone 3-Beta-D-Glucuronide [extracellular space] ⇌ Tolcapone 3-Beta-D-Glucuronide [periplasm] | several | - | - | -
TOLCP_GLCt2pp: Glucuronate transport in via proton symport Tolcapone 3-Beta-D-Glucuronide, periplasmatic | H+ [periplasm] + Tolcapone 3-Beta-D-Glucuronide [periplasm] → H+ [cytosol] + Tolcapone 3-Beta-D-Glucuronide [cytosol] | several | - | - | -
TOLCPtepp: beta-glucuronidase reaction product export Tolcapone?Ñ?è, periplasmatic | Tolcapone [cytosol] → Tolcapone [periplasm] | several | - | - | -
TOLCPtex: Tolcapone?Ñ?è diffusion extracellular to periplasm | Tolcapone [extracellular space] ⇌ Tolcapone [periplasm] | several | - | - | -
TPNOHtepp: beta-glucuronidase reaction product export Tempol Hydroxylamine, periplasmatic | Tempol Hydroxylamine [cytosol] → Tempol Hydroxylamine [periplasm] | several | - | - | -
TPNOHtex: Tempol Hydroxylamine diffusion extracellular to periplasm | Tempol Hydroxylamine [extracellular space] ⇌ Tempol Hydroxylamine [periplasm] | several | - | - | -
TPNO_1GLC_4Gtex: Tempol 1-O-Glucuronide And 4-O-Glucoside diffusion extracellular to periplasm | Tempol 1-O-Glucuronide And 4-O-Glucoside [extracellular space] ⇌ Tempol 1-O-Glucuronide And 4-O-Glucoside [periplasm] | several | - | - | -
TPNO_1GLC_4Gt2pp: Glucuronate transport in via proton symport Tempol 1-O-Glucuronide And 4-O-Glucoside, periplasmatic | H+ [periplasm] + Tempol 1-O-Glucuronide And 4-O-Glucoside [periplasm] → H+ [cytosol] + Tempol 1-O-Glucuronide And 4-O-Glucoside [cytosol] | several | - | - | -
TPNO_4GLCtex: Tempol 4-O-Glucuronide diffusion extracellular to periplasm | Tempol 4-O-Glucuronide [extracellular space] ⇌ Tempol 4-O-Glucuronide [periplasm] | several | - | - | -
TPNO_4GLCt2pp: Glucuronate transport in via proton symport Tempol 4-O-Glucuronide, periplasmatic | H+ [periplasm] + Tempol 4-O-Glucuronide [periplasm] → H+ [cytosol] + Tempol 4-O-Glucuronide [cytosol] | several | - | - | -
TPNO_4Gtepp: beta-glucuronidase reaction product export Tempol 4-O-Glucoside, periplasmatic | Tempol 4-O-Glucoside [cytosol] → Tempol 4-O-Glucoside [periplasm] | several | - | - | -
TPNO_4Gtex: Tempol 4-O-Glucoside diffusion extracellular to periplasm | Tempol 4-O-Glucoside [extracellular space] ⇌ Tempol 4-O-Glucoside [periplasm] | several | - | - | -
TREtex: Trehalose diffusion extracellular to periplasm | Trehalose [extracellular space] ⇌ Trehalose [periplasm] | several | - | - | -
TREptspp: trehalose transport via PEP:Pyr PTS, periplasmatic | Phosphoenolpyruvate [cytosol] + Trehalose [periplasm] → Pyruvate [cytosol] + alpha,alpha-Trehalose 6-phosphate [cytosol] | several | 2.7.1.69 | - | -
TRP_Ltex: L-tryptophan diffusion extracellular to periplasm | L-tryptophan [extracellular space] ⇌ L-tryptophan [periplasm] | several | - | - | -
TRPt2rpp: L-tryptophan reversible transport via proton symport, periplasmatic | H+ [periplasm] + L-tryptophan [periplasm] ⇌ H+ [cytosol] + L-tryptophan [cytosol] | several | - | - | -
TSACMGLUCtex: thiomethyl-sulphoxide-acetaminophen-glucuronide diffusion extracellular to periplasm | thiomethyl-sulphoxide-acetaminophen-glucuronide [extracellular space] ⇌ thiomethyl-sulphoxide-acetaminophen-glucuronide [periplasm] | several | - | - | -
TSACMGLUCt2pp: Glucuronate transport in via proton symport thiomethyl-sulphoxide-acetaminophen-glucuronide, periplasmatic | H+ [periplasm] + thiomethyl-sulphoxide-acetaminophen-glucuronide [periplasm] → H+ [cytosol] + thiomethyl-sulphoxide-acetaminophen-glucuronide [cytosol] | several | - | - | -
TSULtex: thiosulfate(2-) diffusion extracellular to periplasm | thiosulfate(2-) [extracellular space] ⇌ thiosulfate(2-) [periplasm] | several | - | - | -
TSULabcpp: thiosulfate transport via ABC system, periplasmatic | ATP [cytosol] + H2O [cytosol] + thiosulfate(2-) [periplasm] → ADP [cytosol] + H+ [cytosol] + phosphate [cytosol] + thiosulfate(2-) [cytosol] | several | 3.6.3.25 | - | -
TTDCAtex: tetradecanoate (n-C14:0) diffusion extracellular to periplasm | tetradecanoate (n-C14:0) [extracellular space] ⇌ tetradecanoate (n-C14:0) [periplasm] | several | - | - | -
TTDCAt2pp: Tetradecanoate transport via proton symport, periplasmatic | H+ [periplasm] + tetradecanoate (n-C14:0) [periplasm] → H+ [cytosol] + tetradecanoate (n-C14:0) [cytosol] | several | - | - | -
TYR_Ltex: L-tyrosine diffusion extracellular to periplasm | L-tyrosine [extracellular space] ⇌ L-tyrosine [periplasm] | several | - | - | -
TYRt2rpp: L-tyrosine reversible transport via proton symport, periplasmatic | H+ [periplasm] + L-tyrosine [periplasm] ⇌ H+ [cytosol] + L-tyrosine [cytosol] | several | - | - | -
URAtex: uracil diffusion extracellular to periplasm | uracil [extracellular space] ⇌ uracil [periplasm] | several | - | - | -
URAt2pp: uracil transport in via proton symport, periplasmatic | H+ [periplasm] + uracil [periplasm] → H+ [cytosol] + uracil [cytosol] | several | - | - | -
URItex: Uridine diffusion extracellular to periplasm | Uridine [extracellular space] ⇌ Uridine [periplasm] | several | - | - | -
URIt2rpp: Uridine Transport in via Proton Symport Reversible, periplasmatic | H+ [periplasm] + Uridine [periplasm] ⇌ H+ [cytosol] + Uridine [cytosol] | several | - | - | -
URIt4pp: Uridine Transport in via Sodium Symport, periplasmatic | Sodium [periplasm] + Uridine [periplasm] → Sodium [cytosol] + Uridine [cytosol] | several | - | - | -
VAL_Ltex: L-valine diffusion extracellular to periplasm | L-valine [extracellular space] ⇌ L-valine [periplasm] | several | - | - | -
VALabcpp: L-valine transport via ABC system, periplasmatic | ATP [cytosol] + H2O [cytosol] + L-valine [periplasm] → ADP [cytosol] + H+ [cytosol] + phosphate [cytosol] + L-valine [cytosol] | several | - | - | -
VALt2rpp: L-valine reversible transport via proton symport, periplasmatic | H+ [periplasm] + L-valine [periplasm] ⇌ H+ [cytosol] + L-valine [cytosol] | several | - | - | -
XANtex: Xanthine diffusion extracellular to periplasm | Xanthine [extracellular space] ⇌ Xanthine [periplasm] | several | - | - | -
XANt2pp: xanthine transport in via proton symport, periplasmatic | H+ [periplasm] + Xanthine [periplasm] → H+ [cytosol] + Xanthine [cytosol] | several | - | - | -
XTSNtex: xanthosine diffusion extracellular to periplasm | xanthosine [extracellular space] ⇌ xanthosine [periplasm] | several | - | - | -
XTSNt2rpp: Xanthosine transport via proton symport (periplasm), periplasmatic | H+ [periplasm] + xanthosine [periplasm] ⇌ H+ [cytosol] + xanthosine [cytosol] | several | - | - | -
XYL_Dtex: aldehydo-D-xylose diffusion extracellular to periplasm | aldehydo-D-xylose [extracellular space] ⇌ aldehydo-D-xylose [periplasm] | several | - | - | -
XYLabcpp: D-xylose transport via ABC system, periplasmatic | ATP [cytosol] + H2O [cytosol] + aldehydo-D-xylose [periplasm] → ADP [cytosol] + H+ [cytosol] + phosphate [cytosol] + aldehydo-D-xylose [cytosol] | several | - | - | -
XYLtpp: D-Xylose Reversible Transport, periplasmatic | aldehydo-D-xylose [periplasm] ⇌ aldehydo-D-xylose [cytosol] | several | - | - | -
ZN2tex: Zinc diffusion extracellular to periplasm | Zinc [extracellular space] ⇌ Zinc [periplasm] | several | - | - | -
ZNabcpp: zinc transport via ABC system, periplasmatic | ATP [cytosol] + H2O [cytosol] + Zinc [periplasm] → ADP [cytosol] + H+ [cytosol] + phosphate [cytosol] + Zinc [cytosol] | several | 3.6.3.5 | - | -